A KEGG organism pathway
Organism: Rhodococcoides fascians PBTS 2 (Prokaryotes > Bacteria > Actinomycetota > Rhodococcoides)
The steps and any description are KEGG's general ones. This genome's genes are matched to them by orthology.

[Reaction sequence 1]
(1) Palmitoyl-CoA => trans-Hexadec-2-enoyl-CoA. Palmitoyl-CoA + FAD <=> trans-Hexadec-2-enoyl-CoA + FADH2 (R01279, EC 1.3.3.6, 1.3.8.7, 1.3.8.8). Catalysed by acyl-CoA oxidase: acrC_1 (A3Q41_00537); acyl-CoA dehydrogenase: mmgC_3 (A3Q41_00343), bbsG_1 (A3Q41_00902), A3Q41_02284, bbsG_2 (A3Q41_02357), bbsG_3 (A3Q41_02996), bcd_2 (A3Q41_03449), A3Q41_03648; long-chain-acyl-CoA dehydrogenase: mmgC_4 (A3Q41_01196), acdA_7 (A3Q41_03757).
(2) trans-Hexadec-2-enoyl-CoA <=> (S)-3-Hydroxyhexadecanoyl-CoA. (S)-3-Hydroxyhexadecanoyl-CoA <=> trans-Hexadec-2-enoyl-CoA + H2O (R04738, EC 4.2.1.17). Catalysed by enoyl-CoA hydratase: echA8_1 (A3Q41_00075), A3Q41_03502; 3-hydroxyacyl-CoA dehydrogenase / enoyl-CoA hydratase / 3-hydroxybutyryl-CoA epimerase: fadJ_1 (A3Q41_01035), fadJ_2 (A3Q41_01197), fadJ_3 (A3Q41_02347).
(3) (S)-3-Hydroxyhexadecanoyl-CoA <=> 3-Oxopalmitoyl-CoA. (S)-3-Hydroxyhexadecanoyl-CoA + NAD+ <=> 3-Oxopalmitoyl-CoA + NADH + H+ (R04737, EC 1.1.1.35). Catalysed by 3-hydroxyacyl-CoA dehydrogenase / enoyl-CoA hydratase / 3-hydroxybutyryl-CoA epimerase: fadJ_1, fadJ_2, fadJ_3.
(4) 3-Oxopalmitoyl-CoA <=> Tetradecanoyl-CoA + Acetyl-CoA. Tetradecanoyl-CoA + Acetyl-CoA <=> CoA + 3-Oxopalmitoyl-CoA (R03991, EC 2.3.1.16). Catalysed by acetyl-CoA acyltransferase: fadA_2 (A3Q41_02014), paaJ_2 (A3Q41_03818).
(5) Tetradecanoyl-CoA => trans-Tetradec-2-enoyl-CoA. Tetradecanoyl-CoA + FAD <=> trans-Tetradec-2-enoyl-CoA + FADH2 (R03990, EC 1.3.3.6, 1.3.8.7, 1.3.8.8). Catalysed by acyl-CoA oxidase: acrC_1; acyl-CoA dehydrogenase: mmgC_3, bbsG_1, A3Q41_02284, bbsG_2, bbsG_3, bcd_2, A3Q41_03648; long-chain-acyl-CoA dehydrogenase: mmgC_4, acdA_7.
(6) trans-Tetradec-2-enoyl-CoA <=> (S)-3-Hydroxytetradecanoyl-CoA. (S)-3-Hydroxytetradecanoyl-CoA <=> trans-Tetradec-2-enoyl-CoA + H2O (R04740, EC 4.2.1.17). Catalysed by enoyl-CoA hydratase: echA8_1, A3Q41_03502; 3-hydroxyacyl-CoA dehydrogenase / enoyl-CoA hydratase / 3-hydroxybutyryl-CoA epimerase: fadJ_1, fadJ_2, fadJ_3.
(7) (S)-3-Hydroxytetradecanoyl-CoA <=> 3-Oxotetradecanoyl-CoA. (S)-3-Hydroxytetradecanoyl-CoA + NAD+ <=> 3-Oxotetradecanoyl-CoA + NADH (R04739, EC 1.1.1.35). Catalysed by 3-hydroxyacyl-CoA dehydrogenase / enoyl-CoA hydratase / 3-hydroxybutyryl-CoA epimerase: fadJ_1, fadJ_2, fadJ_3.
(8) 3-Oxotetradecanoyl-CoA <=> Lauroyl-CoA + Acetyl-CoA. Lauroyl-CoA + Acetyl-CoA <=> CoA + 3-Oxotetradecanoyl-CoA (R03858, EC 2.3.1.16). Catalysed by acetyl-CoA acyltransferase: fadA_2, paaJ_2.
(9) Lauroyl-CoA => 2-trans-Dodecenoyl-CoA. Lauroyl-CoA + FAD <=> 2-trans-Dodecenoyl-CoA + FADH2 (R03857, EC 1.3.3.6, 1.3.8.7, 1.3.8.8). Catalysed by acyl-CoA oxidase: acrC_1; acyl-CoA dehydrogenase: mmgC_3, bbsG_1, A3Q41_02284, bbsG_2, bbsG_3, bcd_2, A3Q41_03648; long-chain-acyl-CoA dehydrogenase: mmgC_4, acdA_7.
(10) 2-trans-Dodecenoyl-CoA <=> (S)-3-Hydroxydodecanoyl-CoA. (S)-3-Hydroxydodecanoyl-CoA <=> 2-trans-Dodecenoyl-CoA + H2O (R04170, EC 4.2.1.17). Catalysed by enoyl-CoA hydratase: echA8_1, A3Q41_03502; 3-hydroxyacyl-CoA dehydrogenase / enoyl-CoA hydratase / 3-hydroxybutyryl-CoA epimerase: fadJ_1, fadJ_2, fadJ_3.
(11) (S)-3-Hydroxydodecanoyl-CoA <=> 3-Oxododecanoyl-CoA. (S)-3-Hydroxydodecanoyl-CoA + NAD+ <=> 3-Oxododecanoyl-CoA + NADH + H+ (R04741, EC 1.1.1.35). Catalysed by 3-hydroxyacyl-CoA dehydrogenase / enoyl-CoA hydratase / 3-hydroxybutyryl-CoA epimerase: fadJ_1, fadJ_2, fadJ_3.
(12) 3-Oxododecanoyl-CoA <=> Decanoyl-CoA + Acetyl-CoA. Decanoyl-CoA + Acetyl-CoA <=> CoA + 3-Oxododecanoyl-CoA (R04742, EC 2.3.1.16). Catalysed by acetyl-CoA acyltransferase: fadA_2, paaJ_2.
(13) Decanoyl-CoA => trans-Dec-2-enoyl-CoA. Decanoyl-CoA + FAD <=> trans-Dec-2-enoyl-CoA + FADH2 (R04754, EC 1.3.3.6, 1.3.8.7, 1.3.8.8). Catalysed by acyl-CoA oxidase: acrC_1; acyl-CoA dehydrogenase: mmgC_3, bbsG_1, A3Q41_02284, bbsG_2, bbsG_3, bcd_2, A3Q41_03648; long-chain-acyl-CoA dehydrogenase: mmgC_4, acdA_7.
(14) trans-Dec-2-enoyl-CoA <=> (S)-Hydroxydecanoyl-CoA. (S)-Hydroxydecanoyl-CoA <=> trans-Dec-2-enoyl-CoA + H2O (R04744, EC 4.2.1.17). Catalysed by enoyl-CoA hydratase: echA8_1, A3Q41_03502; 3-hydroxyacyl-CoA dehydrogenase / enoyl-CoA hydratase / 3-hydroxybutyryl-CoA epimerase: fadJ_1, fadJ_2, fadJ_3.
(15) (S)-Hydroxydecanoyl-CoA <=> 3-Oxodecanoyl-CoA. (S)-Hydroxydecanoyl-CoA + NAD+ <=> 3-Oxodecanoyl-CoA + NADH + H+ (R04743, EC 1.1.1.35). Catalysed by 3-hydroxyacyl-CoA dehydrogenase: hbd_2 (A3Q41_03003).
(16) 3-Oxodecanoyl-CoA <=> Octanoyl-CoA + Acetyl-CoA. Octanoyl-CoA + Acetyl-CoA <=> CoA + 3-Oxodecanoyl-CoA (R03778, EC 2.3.1.16). Catalysed by acetyl-CoA acyltransferase: fadA_2, paaJ_2.
(17) Octanoyl-CoA => trans-Oct-2-enoyl-CoA. Octanoyl-CoA + FAD <=> trans-Oct-2-enoyl-CoA + FADH2 (R03777, EC 1.3.3.6, 1.3.8.7, 1.3.8.8). Catalysed by acyl-CoA oxidase: acrC_1; acyl-CoA dehydrogenase: mmgC_3, bbsG_1, A3Q41_02284, bbsG_2, bbsG_3, bcd_2, A3Q41_03648; long-chain-acyl-CoA dehydrogenase: mmgC_4, acdA_7.
(18) trans-Oct-2-enoyl-CoA <=> (S)-3-Hydroxyoctanoyl-CoA. (S)-3-Hydroxyoctanoyl-CoA <=> trans-Oct-2-enoyl-CoA + H2O (R04746, EC 4.2.1.17). Catalysed by enoyl-CoA hydratase: echA8_1, A3Q41_03502; 3-hydroxyacyl-CoA dehydrogenase / enoyl-CoA hydratase / 3-hydroxybutyryl-CoA epimerase: fadJ_1, fadJ_2, fadJ_3.
(19) (S)-3-Hydroxyoctanoyl-CoA <=> 3-Oxooctanoyl-CoA. (S)-3-Hydroxyoctanoyl-CoA + NAD+ <=> 3-Oxooctanoyl-CoA + NADH + H+ (R04745, EC 1.1.1.35). Catalysed by 3-hydroxyacyl-CoA dehydrogenase / enoyl-CoA hydratase / 3-hydroxybutyryl-CoA epimerase: fadJ_1, fadJ_2, fadJ_3.
(20) 3-Oxooctanoyl-CoA <=> Hexanoyl-CoA + Acetyl-CoA. Hexanoyl-CoA + Acetyl-CoA <=> CoA + 3-Oxooctanoyl-CoA (R04747, EC 2.3.1.16). Catalysed by acetyl-CoA acyltransferase: fadA_2, paaJ_2.
(21) Hexanoyl-CoA => trans-Hex-2-enoyl-CoA. Hexanoyl-CoA + FAD <=> trans-Hex-2-enoyl-CoA + FADH2 (R04751, EC 1.3.3.6, 1.3.8.7, 1.3.8.8). Catalysed by acyl-CoA oxidase: acrC_1; acyl-CoA dehydrogenase: mmgC_3, bbsG_1, A3Q41_02284, bbsG_2, bbsG_3, bcd_2, A3Q41_03648; long-chain-acyl-CoA dehydrogenase: mmgC_4, acdA_7.
(22) trans-Hex-2-enoyl-CoA <=> (S)-Hydroxyhexanoyl-CoA. (S)-Hydroxyhexanoyl-CoA <=> trans-Hex-2-enoyl-CoA + H2O (R04749, EC 4.2.1.17). Catalysed by enoyl-CoA hydratase: echA8_1, A3Q41_03502; 3-hydroxyacyl-CoA dehydrogenase / enoyl-CoA hydratase / 3-hydroxybutyryl-CoA epimerase: fadJ_1, fadJ_2, fadJ_3.
(23) (S)-Hydroxyhexanoyl-CoA <=> 3-Oxohexanoyl-CoA. (S)-Hydroxyhexanoyl-CoA + NAD+ <=> 3-Oxohexanoyl-CoA + NADH + H+ (R04748, EC 1.1.1.35). Catalysed by 3-hydroxyacyl-CoA dehydrogenase / enoyl-CoA hydratase / 3-hydroxybutyryl-CoA epimerase: fadJ_1, fadJ_2, fadJ_3.
(24) 3-Oxohexanoyl-CoA <=> Butanoyl-CoA + Acetyl-CoA. Acetyl-CoA + Butanoyl-CoA <=> CoA + 3-Oxohexanoyl-CoA (R01177, EC 2.3.1.16, 2.3.1.9). Catalysed by acetyl-CoA C-acetyltransferase: A3Q41_00363, fadA_1 (A3Q41_01036), A3Q41_01228, fadI (A3Q41_01972), fadA_3 (A3Q41_02247), fadA_4 (A3Q41_02348), fadA_5 (A3Q41_03093), pcaF (A3Q41_04524), A3Q41_04658; acetyl-CoA acyltransferase: fadA_2, paaJ_2.
(25) Butanoyl-CoA => Crotonoyl-CoA. Butanoyl-CoA + FAD <=> FADH2 + Crotonoyl-CoA (R01175, EC 1.3.3.6, 1.3.8.7). Catalysed by acyl-CoA oxidase: acrC_1; acyl-CoA dehydrogenase: mmgC_3, bbsG_1, A3Q41_02284, bbsG_2, bbsG_3, bcd_2, A3Q41_03648.
(26) Crotonoyl-CoA <=> (S)-3-Hydroxybutanoyl-CoA. (S)-3-Hydroxybutanoyl-CoA <=> Crotonoyl-CoA + H2O (R03026, EC 4.2.1.17). Catalysed by enoyl-CoA hydratase: echA8_1, A3Q41_03502; 3-hydroxyacyl-CoA dehydrogenase / enoyl-CoA hydratase / 3-hydroxybutyryl-CoA epimerase: fadJ_1, fadJ_2, fadJ_3.
(27) (S)-3-Hydroxybutanoyl-CoA <=> Acetoacetyl-CoA. (S)-3-Hydroxybutanoyl-CoA + NAD+ <=> Acetoacetyl-CoA + NADH + H+ (R01975, EC 1.1.1.35). Catalysed by 3-hydroxyacyl-CoA dehydrogenase / enoyl-CoA hydratase / 3-hydroxybutyryl-CoA epimerase: fadJ_1, fadJ_2, fadJ_3.
(28) Acetoacetyl-CoA <=> Acetyl-CoA. 2 Acetyl-CoA <=> CoA + Acetoacetyl-CoA (R00238, EC 2.3.1.16, 2.3.1.9). Catalysed by acetyl-CoA C-acetyltransferase: A3Q41_00363, fadA_1, A3Q41_01228, fadI, fadA_3, fadA_4, fadA_5, pcaF, A3Q41_04658; acetyl-CoA acyltransferase: fadA_2, paaJ_2.

[Further reactions]
- Hexadecanoic acid <=> Palmitoyl-CoA. ATP + Hexadecanoic acid + CoA <=> AMP + Palmitoyl-CoA + Diphosphate (R01280, EC 6.2.1.3). Catalysed by long-chain-fatty-acid---CoA ligase: A3Q41_00162, lcfB_4 (A3Q41_01259), lcfB_8 (A3Q41_02998), A3Q41_04329.
- (S)-3-Hydroxybutanoyl-CoA <=> (R)-3-Hydroxybutanoyl-CoA (R03276, EC 5.1.2.3). Catalysed by 3-hydroxyacyl-CoA dehydrogenase / enoyl-CoA hydratase / 3-hydroxybutyryl-CoA epimerase: fadJ_1, fadJ_2, fadJ_3.
- Glutaryl-CoA => Crotonoyl-CoA. Glutaryl-CoA + FAD <=> FADH2 + Crotonoyl-CoA + CO2 (R02487, EC 1.3.8.6). Catalysed by glutaryl-CoA dehydrogenase: acdA_5 (A3Q41_03096), acdA_6 (A3Q41_03279).
- Primary alcohol <=> Aldehyde. Primary alcohol + NAD+ <=> Aldehyde + NADH + H+ (R00623, EC 1.1.1.1). Catalysed by alcohol dehydrogenase, propanol-preferring: adhA_3 (A3Q41_02214), adhT_2 (A3Q41_02224), adh_1 (A3Q41_02360).
- Aldehyde <=> Fatty acid. Aldehyde + NAD+ + H2O <=> Fatty acid + NADH + H+ (R00631, EC 1.2.1.3). Catalysed by aldehyde dehydrogenase (NAD+): styD_2 (A3Q41_02910).
- Fatty acid => omega-Hydroxy fatty acid. Fatty acid + Oxygen + 2 Reduced rubredoxin + 2 H+ <=> omega-Hydroxy fatty acid + 2 Oxidized rubredoxin + H2O (R01347, EC 1.14.15.3). Catalysed by alkane 1-monooxygenase: alkB_1 (A3Q41_01756), alkB_2 (A3Q41_02203), alkB_3 (A3Q41_03374).
- Oxidized rubredoxin => Reduced rubredoxin. 2 Reduced rubredoxin + NAD+ + H+ <=> 2 Oxidized rubredoxin + NADH (R02000, EC 1.18.1.3). Catalysed by 3-phenylpropionate/trans-cinnamate dioxygenase ferredoxin reductase component: camA (A3Q41_00445), bedA (A3Q41_02050), thcD_1 (A3Q41_02200), thcD_2 (A3Q41_04674).
- Reduced rubredoxin + Alkane => Primary alcohol + Oxidized rubredoxin. Alkane + 2 Reduced rubredoxin + Oxygen + 2 H+ <=> 2 Oxidized rubredoxin + Primary alcohol + H2O (R02281, EC 1.14.15.3). Catalysed by alkane 1-monooxygenase: alkB_1, alkB_2, alkB_3.

Name of this pathway: Fatty acid degradation - Rhodococcoides fascians PBTS 2
KEGG pathway rhs00071
Class: Metabolism > Lipid metabolism

[Modules complete in this genome]
- beta-Oxidation, acyl-CoA synthesis (M00086)
- beta-Oxidation (M00087)
